Chorismate Biosynthesis (PW409772)

Organism: Fusobacterium russii ATCC 25533
Category: Metabolic
Propagated by homology from PW000816

Summary
Chorismate is an intermediate in tyrosine, phenylalanine and tryptophan synthesis and a precursor for folic acid, ubiquinone, enterochelin and menaquinone. Three enzymes catalyze the first step in chorismate biosynthesis. Synthesis may be reduced by feedback inhibition of tyrosine, phenylalanine and tryptophan to the enzymes. The biosynthesis of chorismate starts with D-Erythrose-4-phosphate getting transformed into 3-deoxy-D-arabino-heptulosonate-7-phosphate through a phospho-2-dehydro-3-deoxyheptonate aldolase. This is followed by a 3-dehydroquinate synthase converting the 3-deoxy-D-arabino-heptulosonate-7-phosphate into a 3-dehydroquinate which in turn is conveted to 3-dehydroshikimate through a 3-dehydroquinate dehydratase. At this point 3-dehydroshikimate can be turned into Shikimic acid through 2 different reactions involving Quinate/shikimate dehydrogenase and shikimate dehydrogenase 2. Shikimic acid is phosphorylated by Shikimate kinase 2 into shikimate 3-phosphate. Shikimate 3- phophate and a phosphoenolpyruvic acid are then joined through a 3-phosphoshikimate 1-carboxyvinyltransferase to produce a 5-enoylpyruvyl-shikimate 3-phosphate while releasing a phosphate. This in turn produces our final product Chorismate through a chorismate synthase.